Bile acid metabolism in Escherichia coli P0305260 10
Subsystem of AGORA2 Escherichia coli P0305260 10, a genome-scale metabolic model of Escherichia coli P0305260 10, version 2.01. It holds 3 reactions.

1. 7-alpha-hydroxysteroid dehydrogenase (7AHSDH)
   Cholate + Nicotinamide adenine dinucleotide ⇌ 3alpha,12alpha-Dihydroxy-7-oxo-5beta-cholanate + proton + Nicotinamide adenine dinucleotide - reduced  (cytosol)

2. 7-alpha hydroxysteroid dehydrogenase, NAD+ dependent, cholate specific, periplasmatic (7AHSDHepp)
   Cholate [periplasm] + Nicotinamide adenine dinucleotide [cytosol] ⇌ 3alpha,12alpha-Dihydroxy-7-oxo-5beta-cholanate [periplasm] + proton [cytosol] + Nicotinamide adenine dinucleotide - reduced [cytosol]

3. 7-alpha hydroxysteroid dehydrogenase, NAD+ dependent, chenodeoxycholate specific, periplasmatic (CDCA7aHSDHepp)
   chenodeoxycholate [periplasm] + Nicotinamide adenine dinucleotide [cytosol] ⇌ 7-Dehydrochenodeoxycholate [periplasm] + proton [cytosol] + Nicotinamide adenine dinucleotide - reduced [cytosol]